Cardiolipin Biosynthesis CL(22:5(7Z,10Z,13Z,16Z,19Z)/16:0/16:1(9Z)/22:6(4Z,7Z,10Z,13Z,16Z,19Z)) (SMP0313582)

Organism: Mus musculus
Category: Metabolite Pathway / Metabolic

Reactions among these elements:
1. Cytidine triphosphate + PA(22:5(7Z,10Z,13Z,16Z,19Z)/16:0) => Pyrophosphate + CDP-DG(22:5(7Z,10Z,13Z,16Z,19Z)/16:0); enzyme: Phosphatidate cytidylyltransferase 2 (Cds2)
2. Dihydroxyacetone phosphate + NADH => Glycerol 3-phosphate + NAD; enzyme: Glycerol-3-phosphate dehydrogenase [NAD(+)], cytoplasmic (Gpd1)
3. CDP-DG(22:5(7Z,10Z,13Z,16Z,19Z)/16:0) + Glycerol 3-phosphate => PGP(22:5(7Z,10Z,13Z,16Z,19Z)/16:0) + Cytidine monophosphate; enzyme: CDP-diacylglycerol--glycerol-3-phosphate 3-phosphatidyltransferase, mitochondrial (Pgs1)
4. Clupanodonoyl-CoA + Glycerol 3-phosphate => Coenzyme A + LysoPA(22:5(7Z,10Z,13Z,16Z,19Z)/0:0); enzyme: Glycerol-3-phosphate acyltransferase (Gpam)

Proteins:
Glycerol-3-phosphate dehydrogenase [NAD(+)], cytoplasmic (Gpd1, P13707); Glycerol-3-phosphate dehydrogenase [NAD(+)], cytoplasmic (Gpd1, Q5DTS5); 1-Acyl-sn-glycerol-3-phosphate acyltransferase epsilon (Agpat5, Q9D1E8); 1-acyl-sn-glycerol-3-phosphate acyltransferase epsilon (Agpat5, Q8CGN6); Phosphatidate cytidylyltransferase 2 (Cds2, Q99L43); Phosphatidate cytidylyltransferase 2 (Cds2, Q6NSU1); CDP-diacylglycerol--glycerol-3-phosphate 3-phosphatidyltransferase, mitochondrial (Pgs1, Q8BHF7); CDP-diacylglycerol--glycerol-3-phosphate 3-phosphatidyltransferase, mitochondrial (Pgs1, Q8R4R7); Phosphatidylglycerophosphatase and protein-tyrosine phosphatase 1 (Ptpmt1, Q66GT5); Phosphatidylglycerophosphatase and protein-tyrosine phosphatase 1 (Ptpmt1, Q9D622); Glycerol-3-phosphate acyltransferase; Cardiolipin synthase

Genes in the diagram:
Gpam, Crls1

Metabolites:
CDP-DG(16:1(9Z)/22:6(4Z,7Z,10Z,13Z,16Z,19Z)); CDP-DG(22:5(7Z,10Z,13Z,16Z,19Z)/16:0); Clupanodonoyl-CoA; Coenzyme A; Cytidine monophosphate; Cytidine triphosphate; Dihydroxyacetone phosphate; Glycerol 3-phosphate; Hydrogen Ion; LysoPA(22:5(7Z,10Z,13Z,16Z,19Z)/0:0); NAD; NADH; PA(22:5(7Z,10Z,13Z,16Z,19Z)/16:0); PG(16:0/16:0); PGP(22:5(7Z,10Z,13Z,16Z,19Z)/16:0); Phosphate; Pyrophosphate; Water

Summary:
Cardiolipin (CL) is an important component of the inner mitochondrial membrane where it constitutes about 20% of the total lipid composition. It is essential for the optimal function of numerous enzymes that are involved in mitochondrial energy metabolism (Wikipedia). Cardiolipin biosynthesis occurs mainly in the mitochondria, but there also exists an alternative synthesis route for CDP-diacylglycerol that takes place in the endoplasmic reticulum. This second route may supplement this pathway. All membrane-localized enzymes are coloured dark green in the image. First, dihydroxyacetone phosphate (or glycerone phosphate) from glycolysis is used by the cytosolic enzyme glycerol-3-phosphate dehydrogenase [NAD(+)] to synthesize sn-glycerol 3-phosphate. Second, the mitochondrial outer membrane enzyme glycerol-3-phosphate acyltransferase esterifies an acyl-group to the sn-1 position of sn-glycerol 3-phosphate to form 1-acyl-sn-glycerol 3-phosphate (lysophosphatidic acid or LPA). Third, the enzyme 1-acyl-sn-glycerol-3-phosphate acyltransferase converts LPA into phosphatidic acid (PA or 1,2-diacyl-sn-glycerol 3-phosphate) by esterifying an acyl-group to the sn-2 position of the glycerol backbone. PA is then transferred to the inner mitochondrial membrane to continue cardiolipin synthesis. Fourth, magnesium-dependent phosphatidate cytidylyltransferase catalyzes the conversion of PA into CDP-diacylglycerol. Fifth, CDP-diacylglycerol--glycerol-3-phosphate 3-phosphatidyltransferase synthesizes phosphatidylglycerophosphate (PGP). Sixth, phosphatidylglycerophosphatase and protein-tyrosine phosphatase dephosphorylates PGP to form phosphatidylglycerol (PG). Last, cardiolipin synthase catalyzes the synthesis of cardiolipin by transferring a phosphatidyl group from a second CDP-diacylglycerol to PG. It requires a divalent metal cation cofactor.

References:
PMID 3027100, PMID 3755721, PMID 3015943, PMID 1721057, PMID 16682971, PMID 16141072